AGORA2 Clostridiaceae nov ERR2221361: Cell wall biosynthesis
Organism: Clostridiaceae nov ERR2221361
42 reactions and 22 genes.

1. CDP-glycerol polyglycerophosphate glycerophosphotransferase
   N-Acetyl-beta-D-mannosaminyl-1,4-N-acetyl-D- glucosaminyldiphosphoundecaprenol + 45 CDPglycerol ⇌ 45 CMP + 45 H+ + Prenol-45n teichoic acid  (cytosol)
   MetaNetX MNXR28650

2. D-alanine-polyphosphoribitol ligase
   45 D-alanine + 45 ATP + Prenol-45n teichoic acid → 45 AMP + 45 H2O + 45 Diphosphate + Prenol-45n teichoic acid-alanine substituted  (cytosol)
   MetaNetX MNXR28649

3. Teichoic acid D-alanine substituted export
   Peptidoglycan polymer (n-1 subunits) + Prenol-45n teichoic acid-alanine substituted ⇌ glycerol teichoic acid (n=45), linked, D-ala substituted + Undecaprenyl phosphate  (cytosol)
   MetaNetX MNXR28654

4. UDP-N-acetylglucosamine:undecaprenylphosphate N-acetylglucosamine -1-phosphate transferase, EC 2.7.8.33
   UDP-N-acetyl-alpha-D-glucosamine(2-) + Undecaprenyl phosphate → UMP + Undecaprenyl diphospho N-acetyl-glucosamine  (cytosol)
   MetaNetX MNXR81467

5. Minor teichoic acid synthesis (n=30)
   H2O + 30 UDP-N-acetyl-D-galactosamine(2-) + 30 UDPglucose ⇌ minor teichoic acid (acetylgalactosamine glucose phosphate, n=30) + 30 UDP + 30 UMP  (cytosol)
   MetaNetX MNXR84311

6. teichuronic acid n=45 unlinked GalNAc-GlcA repeated
   45 UDP-N-acetyl-D-galactosamine(2-) + 45 UDP-D-glucuronate ⇌ 45 H+ + teichuronic acid (GlcA + GalNac, 45 repeating unit) + 45 UDP + 45 UMP  (cytosol)
   Genes: unknown genes and ERR2221361.contigs.RAST.CDS.2413
   MetaNetX MNXR67395

7. phospho-N-acetylmuramoyl-pentapeptide-transferase (gamma-glutamate), EC 2.7.8.13
   UDP-N-acetylmuramoyl-L-alanyl-gamma-D-glutamyl-L-lysyl-D-alanyl-D-alanine + Undecaprenyl phosphate → Undecaprenyl-diphospho-N-acetylmuramoyl-L-alanyl-gamma-D-glutamyl-L-lysyl-D-alanyl-D-alanine + UMP  (cytosol)
   Genes: ERR2221361.contigs.RAST.CDS.2239
   MetaNetX MNXR55822

8. UDP-N-acetylglucosamine-N-acetylmuramyl-(pentapeptide)pyrophosphoryl-undecaprenol N-acetylglucosamine transferase, EC 2.4.1.227
   Undecaprenyl-diphospho-N-acetylmuramoyl-L-alanyl-gamma-D-glutamyl-L-lysyl-D-alanyl-D-alanine + UDP-N-acetyl-alpha-D-glucosamine(2-) → H+ + Undecaprenyl-diphospho-N-acetylmuramoyl-(N-acetylglucosamine)-L-alanyl-gamma-D-glutamyl-L-lysyl-D-alanyl-D-alanine + UDP  (cytosol)
   Genes: ERR2221361.contigs.RAST.CDS.2321
   MetaNetX MNXR55984

9. phospho-N-acetylmuramoyl-pentapeptide-transferase (meso-2,6-diaminopimelate), EC 2.7.8.13
   Undecaprenyl phosphate + UDP-N-acetylmuramoyl-L-alanyl-D-glutamyl-meso-2,6-diaminopimeloyl-D-alanyl-D-alanine → Undecaprenyl-diphospho-N-acetylmuramoyl-L-alanyl-D-glutamyl-meso-2,6-diaminopimeloyl-D-alanyl-D-alanine + UMP  (cytosol)
   Genes: ERR2221361.contigs.RAST.CDS.2239
   MetaNetX MNXR4101

10. UDP-N-acetylglucosamine-N-acetylmuramyl-(pentapeptide)pyrophosphoryl-undecaprenol N-acetylglucosamine transferase, EC 2.4.1.227
   UDP-N-acetyl-alpha-D-glucosamine(2-) + Undecaprenyl-diphospho-N-acetylmuramoyl-L-alanyl-D-glutamyl-meso-2,6-diaminopimeloyl-D-alanyl-D-alanine → H+ + Undecaprenyl-diphospho-N-acetylmuramoyl-(N-acetylglucosamine)-L-ala-D-glu-meso-2,6-diaminopimeloyl-D-ala-D-ala + UDP  (cytosol)
   Genes: ERR2221361.contigs.RAST.CDS.2321
   MetaNetX MNXR55985

11. Peptidoglycan subunit synthesis
   Peptidoglycan polymer (n-1 subunits) + H+ + Undecaprenyl-diphospho-N-acetylmuramoyl-(N-acetylglucosamine)-L-ala-D-glu-meso-2,6-diaminopimeloyl-D-ala-D-ala → Peptidoglycan polymer (n subunits) + CO2 + Undecaprenyl diphosphate  (cytosol)
   Genes: ERR2221361.contigs.RAST.CDS.3049 or ERR2221361.contigs.RAST.CDS.2752
   MetaNetX MNXR67415

12. undecaprenyl-diphosphatase, EC 3.6.1.27
   H2O + Undecaprenyl diphosphate → H+ + phosphate + Undecaprenyl phosphate  (cytosol)
   Genes: ERR2221361.contigs.RAST.CDS.3376 or ERR2221361.contigs.RAST.CDS.3027
   MetaNetX MNXR55989

13. Teichoic acid glucose substituted export
   Peptidoglycan polymer (n-1 subunits) + Prenol-45n teichoic acid-glucose substituted ⇌ glycerol teichoic acid (n=45), linked, glucose substituted + Undecaprenyl phosphate  (cytosol)
   MetaNetX MNXR28653

14. Teichoic acid unsubstituted export
   Peptidoglycan polymer (n-1 subunits) + Prenol-45n teichoic acid ⇌ glycerol teichoic acid (n=45), linked, unsubstituted + Undecaprenyl phosphate  (cytosol)
   MetaNetX MNXR28652

15. Polyglycerol-phosphate alpha-glucosyltransferase
   Prenol-45n teichoic acid + 45 UDPglucose ⇌ 45 H+ + Prenol-45n teichoic acid-glucose substituted + 45 UDP  (cytosol)
   MetaNetX MNXR80491

16. Ethanolamine ammonia-lyase, EC 4.3.1.7
   Ethanolamine → Acetaldehyde + Ammonium  (cytosol)
   Genes: ERR2221361.contigs.RAST.CDS.2923 or ERR2221361.contigs.RAST.CDS.2922
   Rhea 15316; KEGG R00749; MetaNetX MNXR97968

17. glucosamine-1-phosphate N-acetyltransferase, EC 2.3.1.157
   Acetyl-CoA + D-Glucosamine 1-phosphate → N-Acetyl-D-glucosamine 1-phosphate + CoA + H+  (cytosol)
   Genes: ERR2221361.contigs.RAST.CDS.869 and (ERR2221361.contigs.RAST.CDS.1562 or ERR2221361.contigs.RAST.CDS.869)
   MetaNetX MNXR2417

18. Hexadecanoyl(palmitoyl)-glycerol-3-phosphate O-acyltransferase
   Glycerol 3-phosphate + fa6coa,Iso-C16:0 CoA Isohexadecanoyl-CoA ⇌ 1-hexadecanoyl-sn-glycerol 3-phosphate + CoA  (cytosol)
   Genes: unknown gene and ERR2221361.contigs.RAST.CDS.2567
   MetaNetX MNXR80496

19. isoheptadecanoyl-UDP-glucosyltransferase (monoglucosyl)
   1,2-Diisoheptadecanoyl-sn-glycerol + UDPglucose ⇌ H+ + Monoglucosyl-1,2 diisoheptadecanoylglycerol + UDP  (cytosol)
   Genes: ERR2221361.contigs.RAST.CDS.2908
   MetaNetX MNXR80528

20. isoheptadecanoyl-UDP-glucosyltransferase (diglucosyl)
   Monoglucosyl-1,2 diisoheptadecanoylglycerol + UDPglucose ⇌ Diglucosyl-1,2 diisoheptadecanoylglycerol + H+ + UDP  (cytosol)
   Genes: ERR2221361.contigs.RAST.CDS.2908
   MetaNetX MNXR80519

21. isopentadecanoyl-UDP-glucosyltransferase (monoglucosyl)
   1,2-Diisopentadecanoyl-sn-glycerol + UDPglucose ⇌ H+ + Monoglucosyl-1,2 diisopentadecanoylglycerol + UDP  (cytosol)
   Genes: ERR2221361.contigs.RAST.CDS.2908
   MetaNetX MNXR80531

22. isopentadecanoyl-UDP-glucosyltransferase (diglucosyl)
   Monoglucosyl-1,2 diisopentadecanoylglycerol + UDPglucose ⇌ Diglucosyl-1,2 diisopentadecanoylglycerol + H+ + UDP  (cytosol)
   Genes: ERR2221361.contigs.RAST.CDS.2908
   MetaNetX MNXR80522

23. isotetradecanoyl-UDP-glucosyltransferase (monoglucosyl)
   1,2-Diisotetradecanoyl-sn-glycerol + UDPglucose ⇌ H+ + Monoglucosyl-1,2 diisotetradecanoylglycerol + UDP  (cytosol)
   Genes: ERR2221361.contigs.RAST.CDS.2908
   MetaNetX MNXR80530

24. isotetradecanoyl-UDP-glucosyltransferase (diglucosyl)
   Monoglucosyl-1,2 diisotetradecanoylglycerol + UDPglucose ⇌ Diglucosyl-1,2 diisotetradecanoylglycerol + H+ + UDP  (cytosol)
   Genes: ERR2221361.contigs.RAST.CDS.2908
   MetaNetX MNXR80521

25. isohexadecanoyl-UDP-glucosyltransferase (monoglucosyl)
   1,2-Diisohexadecanoyl-sn-glycerol + UDPglucose ⇌ H+ + Monoglucosyl-1,2 diisohexadecanoylglycerol + UDP  (cytosol)
   Genes: ERR2221361.contigs.RAST.CDS.2908
   MetaNetX MNXR80533

26. isohexadecanoyl-UDP-glucosyltransferase (diglucosyl)
   Monoglucosyl-1,2 diisohexadecanoylglycerol + UDPglucose ⇌ Diglucosyl-1,2 diisohexadecanoylglycerol + H+ + UDP  (cytosol)
   Genes: ERR2221361.contigs.RAST.CDS.2908
   MetaNetX MNXR80524

27. Myristoyl-UDP-glucosyltransferase monoglucosyl
   1,2-Diacyl-sn-glycerol (ditetradecanoyl, n-C14:0) + UDPglucose ⇌ H+ + Monoglucosyl-1,2 dimyristoylglycerol + UDP  (cytosol)
   Genes: ERR2221361.contigs.RAST.CDS.2908
   MetaNetX MNXR80526

28. Myristoyl-UDP-glucosyltransferase diglucosyl
   Monoglucosyl-1,2 dimyristoylglycerol + UDPglucose ⇌ Diglucosyl-1,2 dimyristoylglycerol + H+ + UDP  (cytosol)
   Genes: ERR2221361.contigs.RAST.CDS.2908
   MetaNetX MNXR80517

29. phosphoglucosamine mutase, EC 5.4.2.10
   D-Glucosamine 1-phosphate ⇌ D-Glucosamine 6-phosphate  (cytosol)
   Genes: ERR2221361.contigs.RAST.CDS.1137 or ERR2221361.contigs.RAST.CDS.768
   MetaNetX MNXR4183

30. Palmitoyl-UDP-glucosyltransferase monoglucosyl
   1,2-Diacyl-sn-glycerol (dihexadecanoyl, n-C16:0) + UDPglucose ⇌ H+ + Monoglucosyl-1,2 dipalmitoylglycerol + UDP  (cytosol)
   Genes: ERR2221361.contigs.RAST.CDS.2908
   MetaNetX MNXR80525

31. Palmitoyl-UDP-glucosyltransferase diglucosyl
   Monoglucosyl-1,2 dipalmitoylglycerol + UDPglucose ⇌ Diglucosyl-1,2 dipalmitoylglycerol + H+ + UDP  (cytosol)
   Genes: ERR2221361.contigs.RAST.CDS.2908
   MetaNetX MNXR80516

32. Stearoyl-glycerol-3-phosphate O-acyltransferase
   Glycerol 3-phosphate + Stearoyl-CoA (n-C18:0CoA) → 1-octadecanoyl-sn-glycerol 3-phosphate + CoA  (cytosol)
   Genes: unknown gene and ERR2221361.contigs.RAST.CDS.2567
   MetaNetX MNXR92341

33. Stearoyl-UDP-glucosyltransferase monoglucosyl
   1,2-Diacyl-sn-glycerol (dioctadecanoyl, n-C18:0) + UDPglucose → H+ + Monoglucosyl-1,2 distearoylglycerol + UDP  (cytosol)
   Genes: ERR2221361.contigs.RAST.CDS.2908
   MetaNetX MNXR94335

34. Stearoyl-UDP-glucosyltransferase diglucosyl
   Monoglucosyl-1,2 distearoylglycerol + UDPglucose → Diglucosyl-1,2 distearoylglycerol + H+ + UDP  (cytosol)
   Genes: ERR2221361.contigs.RAST.CDS.2908
   MetaNetX MNXR80518

35. Tetradecanoyl-CoA(myristoyl)-glycerol-3-phosphate O-acyltransferase
   Glycerol 3-phosphate + Tetradecanoyl-CoA (n-C14:0CoA) ⇌ 1-tetradecanoyl-sn-glycerol 3-phosphate + CoA  (cytosol)
   Genes: unknown gene and ERR2221361.contigs.RAST.CDS.2567
   MetaNetX MNXR28660

36. UDP-N-acetylenolpyruvoylglucosamine reductase, EC 1.1.1.158
   H+ + NADPH + UDP-N-acetyl-3-O-(1-carboxyvinyl)-D-glucosamine → NADP+ + UDP-N-acetylmuramate  (cytosol)
   Genes: ERR2221361.contigs.RAST.CDS.1249
   MetaNetX MNXR55988

37. UDP-N-acetylmuramoyl-L-alanine synthetase, EC 6.3.2.8
   L-alanine + ATP + UDP-N-acetylmuramate → ADP + H+ + phosphate + UDP-N-acetylmuramoyl-L-alanine  (cytosol)
   Genes: ERR2221361.contigs.RAST.CDS.875
   MetaNetX MNXR55986

38. UDP-N-acetylmuramoyl-L-alanyl-D-glutamate synthetase, EC 6.3.2.9
   ATP + D-Glutamate + UDP-N-acetylmuramoyl-L-alanine → ADP + H+ + phosphate + UDP-N-acetylmuramoyl-L-alanyl-D-glutamate  (cytosol)
   Genes: ERR2221361.contigs.RAST.CDS.834
   MetaNetX MNXR5205

39. UDP-N-acetylmuramoyl-L-alanyl-D-glutamyl-meso-2,6-diaminopimelate synthetase, EC 6.3.2.13
   meso-2,6-Diaminoheptanedioate + ATP + UDP-N-acetylmuramoyl-L-alanyl-D-glutamate → ADP + H+ + phosphate + UDP-N-acetylmuramoyl-L-alanyl-D-gamma-glutamyl-meso-2,6-diaminopimelate  (cytosol)
   Genes: ERR2221361.contigs.RAST.CDS.2241
   MetaNetX MNXR5186

40. UDP-N-acetylmuramoyl-L-alanyl-D-glutamyl-meso-2,6-diaminopimeloyl-D-alanyl-D-alanine synthetase, EC 6.3.2.15
   D-Alanyl-D-alanine + ATP + UDP-N-acetylmuramoyl-L-alanyl-D-gamma-glutamyl-meso-2,6-diaminopimelate → ADP + H+ + phosphate + UDP-N-acetylmuramoyl-L-alanyl-D-glutamyl-meso-2,6-diaminopimeloyl-D-alanyl-D-alanine  (cytosol)
   MetaNetX MNXR5251

41. Undecaprenyl diphosphate synthase, EC 2.5.1.31
   Farnesyl diphosphate + 8 Isopentenyl diphosphate → 8 Diphosphate + Undecaprenyl diphosphate  (cytosol)
   Genes: ERR2221361.contigs.RAST.CDS.986 or ERR2221361.contigs.RAST.CDS.2542
   MetaNetX MNXR55990

42. URFGTT, EC 2.1.1.-
   2-Octaprenyl-6-methoxy-1,4-benzoquinone + S-Adenosyl-L-methionine → 2-Octaprenyl-3-methyl-6-methoxy-1,4-benzoquinone + S-Adenosyl-L-homocysteine + H+  (cytosol)
   Genes: ERR2221361.contigs.RAST.CDS.3120
   MetaNetX MNXR56039

Genes: ERR2221361.contigs.RAST.CDS.2923, ERR2221361.contigs.RAST.CDS.2922, ERR2221361.contigs.RAST.CDS.869, ERR2221361.contigs.RAST.CDS.1562, ERR2221361.contigs.RAST.CDS.2567, ERR2221361.contigs.RAST.CDS.2908, ERR2221361.contigs.RAST.CDS.2239, ERR2221361.contigs.RAST.CDS.3049, ERR2221361.contigs.RAST.CDS.2752, ERR2221361.contigs.RAST.CDS.1137, ERR2221361.contigs.RAST.CDS.768, ERR2221361.contigs.RAST.CDS.2413, ERR2221361.contigs.RAST.CDS.2241, ERR2221361.contigs.RAST.CDS.2321, ERR2221361.contigs.RAST.CDS.834, ERR2221361.contigs.RAST.CDS.875, ERR2221361.contigs.RAST.CDS.1249, ERR2221361.contigs.RAST.CDS.3376, ERR2221361.contigs.RAST.CDS.3027, ERR2221361.contigs.RAST.CDS.986, ERR2221361.contigs.RAST.CDS.2542, ERR2221361.contigs.RAST.CDS.3120